Generated by homology with MetaCyc database (JunGeng/Microbiota-D3): 1,3-propanediol biosynthesis (engineered)
Organism: Phocaeicola dorei DSM 17855
5 reactions and 7 genes.

reaction | equation | compartment | EC | gene rule | PMID
1,3-propanediol dehydrogenase | 1,3-propanediol + NADP+ ⇌ 3-hydroxypropionaldehyde + NADPH + H+ | system | - | GKD17_RS17225 | -
glucokinase;alpha-D-glucopyranose 6-kinase;ATP:D-glucose 6-phosphotransferase;hexokinase | ATP + D-Glucose → ADP + D-glucose-6-phosphate + H+ | system | 2.7.1.1, 2.7.1.2 | GKD17_RS15690 | -
phosphohexose isomerase;phosphoglucose isomerase;glucose-6-phosphate isomerase;Glucose-6-phosphate isomerase;glucose 6-phosphate isomerase | D-glucose-6-phosphate ⇌ beta-D-fructofuranose 6-phosphate | system | 5.3.1.9 | GKD17_RS15655 | -
6-phosphofructokinase;6-phosphofructose kinase | ATP + beta-D-fructofuranose 6-phosphate → ADP + beta-D-fructose 1,6-bisphosphate + H+ | system | 2.7.1.11 | pfkA or pfkA or pfkA or GKD17_RS21675 | -
fructose-bisphosphate aldolase;fructose-1,6-bisphosphate aldolase;D-fructose-1,6-bisphosphate D-glyceraldehyde-3-phosphate-lyase (glycerone-phosphate-forming);fructose bisphosphate aldolase;D-fructose 1,6-bisphosphate aldolase | beta-D-fructose 1,6-bisphosphate ⇌ glycerone phosphate + D-glyceraldehyde 3-phosphate | system | 4.1.2.13 | GKD17_RS07105 or GKD17_RS03065 | -

Genes: GKD17_RS17225, GKD17_RS15690, GKD17_RS07105, GKD17_RS03065, pfkA, GKD17_RS21675, GKD17_RS15655